One subsystem of Pseudomonas_E_qingdaonensis_S5_bc5_testmultiplegenomes (TheMEMOLab/SalmonMicrobialGenomeAtlas_SMGA), a genome-scale metabolic model of an organism or community that the file does not name: 12 reactions and 15 genes.

- D-ribulose 5-phosphate(2-) → 3,4-dihydroxy-2-butanone 4-phosphate + Formate + H+ in the cytosol. 3,4-Dihydroxy-2-butanone-4-phosphate synthase (EC 4.1.99.12), encoded by Pseudomonas_E_qingdaonensis_S5_bc5__testmultiplegenomes.RAST.CDS.4479.
- 4-(1-D-Ribitylamino)-5-aminouracil + 3,4-dihydroxy-2-butanone 4-phosphate → 6,7-Dimethyl-8-(1-D-ribityl)lumazine + 2 H2O + phosphate in the cytosol. riboflavin synthase (EC 2.5.1.78, 2.5.1.9), encoded by Pseudomonas_E_qingdaonensis_S5_bc5__testmultiplegenomes.RAST.CDS.4478.
- 2 6,7-Dimethyl-8-(1-D-ribityl)lumazine → 4-(1-D-Ribitylamino)-5-aminouracil + Riboflavin in the cytosol. riboflavin synthase (EC 2.5.1.9), encoded by Pseudomonas_E_qingdaonensis_S5_bc5__testmultiplegenomes.RAST.CDS.4480.
- ATP + Riboflavin → ADP + FMN + H+ in the cytosol. Riboflavin Kinase (EC 2.7.1.26), encoded by Pseudomonas_E_qingdaonensis_S5_bc5__testmultiplegenomes.RAST.CDS.4211.
- ATP + FMN + H+ → FAD + Diphosphate in the cytosol. FMN Adenylyltransferase (EC 2.7.7.2), encoded by Pseudomonas_E_qingdaonensis_S5_bc5__testmultiplegenomes.RAST.CDS.4211.
- FMN + H+ + NADPH → Reduced FMN + NADP+ in the cytosol. FMN reductase (EC 1.5.1.-, 1.5.1.38, 1.5.1.39), encoded by Pseudomonas_E_qingdaonensis_S5_bc5__testmultiplegenomes.RAST.CDS.5540.
- 4 Fe2+ + 4 H+ + O2 → 4 Fe3+ + 2 H2O in the cytosol. Ferroxidase (EC 1.16.3.1), encoded by Pseudomonas_E_qingdaonensis_S5_bc5__testmultiplegenomes.RAST.CDS.3753 or Pseudomonas_E_qingdaonensis_S5_bc5__testmultiplegenomes.RAST.CDS.4515.
- GTP + 3 H2O → 2,5-Diamino-6-hydroxy-4-(5-phosphoribosylamino)-pyrimidine + Formate + 2 H+ + Diphosphate in the cytosol. GTP cyclohydrolase II, encoded by Pseudomonas_E_qingdaonensis_S5_bc5__testmultiplegenomes.RAST.CDS.4472 or Pseudomonas_E_qingdaonensis_S5_bc5__testmultiplegenomes.RAST.CDS.4479 or Pseudomonas_E_qingdaonensis_S5_bc5__testmultiplegenomes.RAST.CDS.4471.
- 2,5-Diamino-6-hydroxy-4-(5-phosphoribosylamino)-pyrimidine + H2O + H+ → 5-Amino-6-(5-phosphoribosylamino)uracil + Ammonium in the cytosol. diaminohydroxyphosphoribosylaminopyrimidine deaminase, encoded by Pseudomonas_E_qingdaonensis_S5_bc5__testmultiplegenomes.RAST.CDS.1770 or Pseudomonas_E_qingdaonensis_S5_bc5__testmultiplegenomes.RAST.CDS.4482 or Pseudomonas_E_qingdaonensis_S5_bc5__testmultiplegenomes.RAST.CDS.4481.
- 5-Amino-6-(5-phosphoribosylamino)uracil + H+ + NADPH → 5-Amino-6-(5-phosphoribitylamino)uracil + NADP+ in the cytosol. 5-amino-6-(5-phosphoribosylamino)uracil reductase (EC 1.1.1.193), encoded by Pseudomonas_E_qingdaonensis_S5_bc5__testmultiplegenomes.RAST.CDS.4481 or Pseudomonas_E_qingdaonensis_S5_bc5__testmultiplegenomes.RAST.CDS.4482.
- ATP + GTP → AMP + Guanosine 3-diphosphate 5-triphosphate + H+ in the cytosol. GTP diphosphokinase (EC 2.7.6.5), encoded by Pseudomonas_E_qingdaonensis_S5_bc5__testmultiplegenomes.RAST.CDS.3610 or Pseudomonas_E_qingdaonensis_S5_bc5__testmultiplegenomes.RAST.CDS.5058.
- H2O + NMN → phosphate + N-Ribosylnicotinamide in the cytosol. 5-Nucleotidase (dTMP) (EC 3.1.3.35, 3.1.3.5, 3.1.3.89), encoded by Pseudomonas_E_qingdaonensis_S5_bc5__testmultiplegenomes.RAST.CDS.1252.

Subsystem: Vitamin B2 metabolism